Dickeya_0 (cgj-tang/MAMBO_MCMC_run): Amino sugar and nucleotide sugar metabolism
Organism: Dickeya parazeae Ech586
19 reactions and 20 genes.
The model file names no subsystems; reactions are grouped by the subsystem or pathway that their identifiers have in BiGG, VMH, KEGG or MetaCyc, so a group may be only a fragment of its pathway.

1. CDPglucose 4,6-hydro-lyase, EC 4.2.1.45
   CDP-glucose => H2O + CDP-4-dehydro-6-deoxy-D-glucose  (cytosol_0)
   Genes: fig|590409.4.peg.2951

2. ATP:L-arabinose 1-phosphotransferase, EC 2.7.1.46
   ATP + L-Arabinose <=> ADP + H+ + beta-L-Arabinose 1-phosphate  (cytosol_0)
   Genes: fig|590409.4.peg.474

3. CDP-3,6-dideoxy-D-glucose 2-epimerase, EC 5.1.3.10
   CDPparatose <=> CDPtyvelose  (cytosol_0)
   Genes: (fig|590409.4.peg.682) or (fig|590409.4.peg.3937)

4. N-Acetyl-D-glucosamine 1-phosphate 1,6-phosphomutase, EC 5.4.2.3
   N-Acetyl-D-glucosamine 6-phosphate <=> N-Acetyl-D-glucosamine1-phosphate  (cytosol_0)
   Genes: fig|590409.4.peg.636

5. UTP:N-acetyl-alpha-D-glucosamine-1-phosphate uridylyltransferase, EC 2.7.7.23
   UTP + N-Acetyl-D-glucosamine1-phosphate <=> PPi + UDP-N-acetylglucosamine  (cytosol_0)
   Genes: ((fig|590409.4.peg.4196) and (fig|590409.4.peg.4196)) or (fig|590409.4.peg.3878)

6. UDP-N-acetyl-D-glucosamine 2-epimerase, EC 3.2.1.183, 5.1.3.14
   H2O + UDP-N-acetylglucosamine => UDP + N-Acetyl-D-mannosamine  (cytosol_0)
   Genes: (fig|590409.4.peg.3937) or (fig|590409.4.peg.682)

7. N acetyl D glucosamine 2 epimerase, EC 2.7.1.59, 5.1.3.8
   N-Acetyl-D-glucosamine <=> N-Acetyl-D-mannosamine  (cytosol_0)
   Genes: fig|590409.4.peg.3296

8. UDP-N-acetyl-D-glucosamine 4-epimerase, EC 5.1.3.2, 5.1.3.7
   UDP-N-acetylglucosamine <=> UDP-N-acetyl-D-galactosamine  (cytosol_0)
   Genes: (fig|590409.4.peg.1243) or ((fig|590409.4.peg.694) or (fig|590409.4.peg.1243))

9. UDP-N-acetyl-D-glucosamine 2-epimerase, EC 5.1.3.14
   UDP-N-acetylglucosamine <=> UDP-N-acetyl-D-mannosamine  (cytosol_0)
   Genes: (fig|590409.4.peg.3937) or (fig|590409.4.peg.682)

10. UDP-N-acetyl-D-mannosamine:NAD+ 1-oxidoreductase, EC 1.1.1.-, 1.1.1.336
   H2O + 2 NAD + UDP-N-acetyl-D-mannosamine <=> 2 NADH + 3 H+ + UDP-N-acetyl-D-mannosaminouronate  (cytosol_0)
   Genes: fig|590409.4.peg.3936

11. Phosphoenolpyruvate UDP N acetyl D glucosamine 1 carboxyvinyl transferase, EC 2.5.1.7
   UDP-N-acetylglucosamine + Phosphoenolpyruvate <=> Phosphate + UDP-N-acetylglucosamine enolpyruvate  (cytosol_0)
   Genes: fig|590409.4.peg.303

12. UDP-N-acetylmuramate:NADP+ oxidoreductase, EC 1.1.1.158, 1.3.1.98
   NADP + UDP-MurNAc <=> NADPH + H+ + UDP-N-acetylglucosamine enolpyruvate  (cytosol_0)
   Genes: fig|590409.4.peg.208

13. N-Acetyl-D-glucosamine-6-phosphate amidohydrolase, EC 3.5.1.25
   H2O + N-Acetyl-D-glucosamine 6-phosphate <=> Acetate + D-Glucosamine phosphate  (cytosol_0)
   Genes: fig|590409.4.peg.1185

14. D glucosamine 6 phosphate aminohydrolase ketol isomerizing, EC 3.5.99.6
   H2O + D-Glucosamine phosphate => NH3 + D-fructose-6-phosphate  (cytosol_0)
   Genes: fig|590409.4.peg.1186

15. D-Glucosamine 1-phosphate 1,6-phosphomutase, EC 5.4.2.10
   D-Glucosamine1-phosphate <=> D-Glucosamine phosphate  (cytosol_0)
   Genes: fig|590409.4.peg.612

16. UDP glucose 4 6 hydro lyase UDP 4 dehydro 6 deoxy D glucose forming, EC 4.2.1.76
   UDP-glucose <=> H2O + UDP-4-oxo-6-deoxy-D-glucose  (cytosol_0)
   Genes: (fig|590409.4.peg.4121) or (fig|590409.4.peg.2946)

17. chitobiose N acetylglucosaminohydrolase, EC 3.2.1.52
   H2O + Chitobiose => 2 N-Acetyl-D-glucosamine  (cytosol_0)
   Genes: fig|590409.4.peg.2510

18. Acetyl-CoA:D-glucosamine-1-phosphate N-acetyltransferase, EC 2.3.1.157
   Acetyl-CoA + D-Glucosamine1-phosphate => CoA + H+ + N-Acetyl-D-glucosamine1-phosphate  (cytosol_0)
   Genes: (fig|590409.4.peg.4196) and (fig|590409.4.peg.4196)

19. UDP-N-acetyl-D-glucosaminuronate 4-epimerase, EC 5.1.3.-
   UDP-N-acetyl-D-glucosaminouronate <=> UDP-N-acetyl-D-galactosaminuronic acid  (cytosol_0)
   Genes: fig|590409.4.peg.1280

Genes: fig|590409.4.peg.2951, fig|590409.4.peg.474, fig|590409.4.peg.3937, fig|590409.4.peg.682, fig|590409.4.peg.1243, fig|590409.4.peg.694, fig|590409.4.peg.636, fig|590409.4.peg.1185, fig|590409.4.peg.3936, fig|590409.4.peg.1186, fig|590409.4.peg.4121, fig|590409.4.peg.2946, fig|590409.4.peg.208, fig|590409.4.peg.303, fig|590409.4.peg.2510, fig|590409.4.peg.4196, fig|590409.4.peg.3296, fig|590409.4.peg.612, fig|590409.4.peg.1280, fig|590409.4.peg.3878